Nitrogen metabolism in Alicycliphilus denitrificans K601
Subsystem of KBase model GCF_000204645.1, a genome-scale metabolic model of Alicycliphilus denitrificans K601. It holds 5 reactions and 6 genes.
The model file names no subsystems; reactions are grouped by the subsystem or pathway that their identifiers have in BiGG, VMH, KEGG or MetaCyc, so a group may be only a fragment of its pathway.

- H2O + NO + Oxidized azurin <-> 2 H+ + Nitrite + Reduced azurin in the cytosol. nitric-oxide:oxidized azurin oxidoreductase (EC 1.7.2.1), encoded by ALIDE2_RS08215. KEGG R00785.
- 3 NADH + 5 H+ + Nitrite -> 2 H2O + 3 NAD + NH3 in the cytosol. ammonium-hydroxide:NADP+ oxidoreductase (EC 1.6.6.-, 1.7.1.15, 1.7.1.4), encoded by ALIDE2_RS12885 and ALIDE2_RS12890.
- 3 NADPH + 5 H+ + Nitrite -> 2 H2O + 3 NADP + NH3 in the cytosol. Nitrite reductase (NAD(P)H) (EC 1.7.1.4), encoded by ALIDE2_RS12885 or ALIDE2_RS12890.
- H2O + Cytochrome c3+ + NO <-> 2 H+ + Nitrite + Cytochrome c2+ in the cytosol. nitric-oxide:ferricytochrome-c oxidoreductase (EC 1.7.2.1), encoded by ALIDE2_RS11715. KEGG R00783.
- H+ + H2CO3 <-> H2O + CO2 in the cytosol. carbonate hydro-lyase (carbon-dioxide-forming) (EC 4.2.1.1), encoded by ALIDE2_RS02350 and ALIDE2_RS20705. KEGG R00132.